Lactobacillus plantarum strain P42 (Tjmoutinho/Lactobacillus): Exchange and demand reactions
Organism: Lactiplantibacillus plantarum
104 reactions.

Boundary reactions, extracellular, both ways: H+; L-methionine R-oxide; Pb; Glycine; L-alanylglycine; ala-L-Thr-L; ala-L-glu-L; Salicin; Cd2+; GLUM; D-Fructose; Glycerol-3-phosphate; H2O; L-Glutamate; Na+; Cu2+; L-Arabinose; D-Mannitol; Cys-Gly; GLCN; NH3; Fe2+; Maltose; Glycerol; Gly-Met; Phosphate; L-Methionine; Choline sulfate; Zn2+; Choline; ala-L-asp-L; Sucrose; Dulcose; Gly-Phe; D-Serine; L-Serine; Xylose; Ferrichrome; D-Methionine; N-Acetyl-D-glucosamine; Butyro-betaine; Gly-Cys; Ursin; XAN; Gly-Gln; Allantoin; Riboflavin; Sorbitol; D-Alanine; Galactose; Cytosine; Mg; L-Malate; D-Mannose; Thiamin; L-Lactate; L-Lysine; BET; Gly-Tyr; fe3; Mn2+; Co2+; ARSENOBETAINE; L-Methionine S-oxide; 2-Oxoglutarate; Hg2+; Ala-Leu; gly-asp-L; D-Glucose; Citrate; Succinate; TRHL; D-Ribose; HYXN; crotonobetaine; gly-pro-L; Gly-Leu; BIOT; O2; gly-glu-L; Ala-Gln; Uracil; L-Glutamine; met-L-ala-L; gly-asn-L; K+; Ala-His; CELB; L-Inositol; CO2; Menaquinone 7; L-Isoleucine; Lanosterol; Ca2+; ocdca; Spermidine; Cl-; Folate; Heme; L-Valine; Sulfate; PAN; Nicotinamide ribonucleotide.
Boundary reactions, cytosol, both ways: Biomass.